D-galactose degradation IV in an organism or community that the file does not name
Subsystem of bin.2 (chinnyy/Gapseq_sponge_MAGs), a genome-scale metabolic model of an organism or community that the file does not name. It holds 26 reactions and 1 gene.

reaction | equation | compartment | EC | gene rule | PMID
rxn00763_c0: Glycerol:NAD+ oxidoreductase | NAD + Glycerol <-> H+ + NADH + D-Glyceraldehyde | cytosol | 1.1.1.21, 1.1.1.139 | contig_16_1690767_1690066 | -
rxn00765_c0: Glycerol:NADP+ oxidoreductase | NADP + Glycerol <-> H+ + NADPH + D-Glyceraldehyde | cytosol | 1.1.1.21, 1.1.1.139 | contig_16_1690767_1690066 | -
rxn01043_c0: Xylitol:NADP+ oxidoreductase | NADP + Xylitol <-> H+ + NADPH + Xylose | cytosol | 1.1.1.21, 1.1.1.139 | contig_16_1690767_1690066 | -
rxn01290_c0: L-Arabitol:NAD+ 1-oxidoreductase | NAD + L-Lyxitol <-> H+ + NADH + L-Arabinose | cytosol | 1.1.1.21, 1.1.1.139 | contig_16_1690767_1690066 | -
rxn01291_c0: L-Arabitol:NADP+ 1-oxidoreductase | NADP + L-Lyxitol <-> H+ + NADPH + L-Arabinose | cytosol | 1.1.1.21, 1.1.1.139 | contig_16_1690767_1690066 | -
rxn01310_c0: D-Glucitol:NADP+ 1-oxidoreductase | NADP + Sorbitol <-> H+ + NADPH + D-Glucose | cytosol | 1.1.1.21, 1.1.1.139 | contig_16_1690767_1690066 | -
rxn01879_c0: Propane-1,2-diol:NAD+ 1-oxidoreductase | NADP + 1,2-Propanediol <-> H+ + NADPH + Lactaldehyde | cytosol | 1.1.1.21, 1.1.1.139 | contig_16_1690767_1690066 | -
rxn01835_c0: Lactaldehyde:NAD+ 1-oxidoreductase | NAD + Lactaldehyde <-> H+ + NADH + 2-Oxopropanal | cytosol | 1.1.1.21, 1.1.1.139 | contig_16_1690767_1690066 | -
rxn01831_c0: (R)-Lactaldehyde:NAD+ oxidoreductase | NAD + D-Lactaldehyde <-> H+ + NADH + 2-Oxopropanal | cytosol | 1.1.1.78 | contig_16_1690767_1690066 | -
rxn15341_c0: Lactaldehyde:NAD+ 1-oxidoreductase | NAD + L-Lactaldehyde <-> H+ + NADH + 2-Oxopropanal | cytosol | 1.1.1.21, 1.1.1.139 | contig_16_1690767_1690066 | -
rxn06252_c0: Alditol:NAD+ 1-oxidoreductase | NAD + Alditol <-> H+ + NADH + Aldose | cytosol | 1.1.1.21, 1.1.1.139 | contig_16_1690767_1690066 | -
rxn06253_c0: Alditol:NADP+ 1-oxidoreductase | NADP + Alditol <-> H+ + NADPH + Aldose | cytosol | 1.1.1.21, 1.1.1.139 | contig_16_1690767_1690066 | -
rxn11551_c0: galactitol:NAD+ 1-oxidoreductase | H+ + NADH + Galactose <-> NAD + Dulcose | cytosol | 1.1.1.21, 1.1.1.139 | contig_16_1690767_1690066 | -
rxn11552_c0: galactitol:NADP+ 1-oxidoreductase | H+ + NADPH + Galactose <-> NADP + Dulcose | cytosol | 1.1.1.21, 1.1.1.139 | contig_16_1690767_1690066 | -
rxn15122_c0: galactitol:NAD+ 1-oxidoreductase | H+ + NADH + beta D-Galactose <-> NAD + Dulcose | cytosol | 1.1.1.21, 1.1.1.139 | contig_16_1690767_1690066 | -
rxn15123_c0: galactitol:NAD+ 1-oxidoreductase | H+ + NADH + alpha-D-Galactose <-> NAD + Dulcose | cytosol | 1.1.1.21, 1.1.1.139 | contig_16_1690767_1690066 | -
rxn15126_c0: galactitol:NADP+ 1-oxidoreductase | H+ + NADPH + beta D-Galactose <-> NADP + Dulcose | cytosol | 1.1.1.21, 1.1.1.139 | contig_16_1690767_1690066 | -
rxn15127_c0: galactitol:NADP+ 1-oxidoreductase | H+ + NADPH + alpha-D-Galactose <-> NADP + Dulcose | cytosol | 1.1.1.21, 1.1.1.139 | contig_16_1690767_1690066 | -
rxn15189_c0: xylitol:NADP+ oxidoreductase | NADP + Xylitol <-> H+ + NADPH + alpha-D-Xylose | cytosol | 1.1.1.21, 1.1.1.139 | contig_16_1690767_1690066 | -
rxn15190_c0: xylitol:NADP+ oxidoreductase | NADP + Xylitol <-> H+ + NADPH + beta-D-Xylose | cytosol | 1.1.1.21, 1.1.1.139 | contig_16_1690767_1690066 | -
rxn15238_c0: L-Arabitol:NAD+ 1-oxidoreductase | NAD + L-Lyxitol <-> H+ + NADH + beta-L-Arabinose | cytosol | 1.1.1.21, 1.1.1.139 | contig_16_1690767_1690066 | -
rxn15240_c0: L-Arabitol:NADP+ 1-oxidoreductase | NADP + L-Lyxitol <-> H+ + NADPH + beta-L-Arabinose | cytosol | 1.1.1.21, 1.1.1.139 | contig_16_1690767_1690066 | -
rxn15239_c0: L-Arabitol:NAD+ 1-oxidoreductase | NAD + L-Lyxitol <-> H+ + NADH + alpha-L-Arabinose | cytosol | 1.1.1.21, 1.1.1.139 | contig_16_1690767_1690066 | -
rxn15241_c0: L-Arabitol:NADP+ 1-oxidoreductase | NADP + L-Lyxitol <-> H+ + NADPH + alpha-L-Arabinose | cytosol | 1.1.1.21, 1.1.1.139 | contig_16_1690767_1690066 | -
rxn15345_c0: Propane-1,2-diol:NAD+ 1-oxidoreductase | NADP + (2S)-propane-1,2-diol <-> H+ + NADPH + L-Lactaldehyde | cytosol | 1.1.1.21, 1.1.1.139 | contig_16_1690767_1690066 | -
rxn15346_c0: Propane-1,2-diol:NAD+ 1-oxidoreductase | NADP + (R)-1,2-Propanediol <-> H+ + NADPH + D-Lactaldehyde | cytosol | 1.1.1.21, 1.1.1.139 | contig_16_1690767_1690066 | -